EMBL GEMs Enterococcus faecium DO: Transport, Inner Membrane
Organism: Enterococcus faecium DO
70 reactions and 27 genes.
The model file names no subsystems; reactions are grouped by the subsystem or pathway that their identifiers have in BiGG, VMH, KEGG or MetaCyc, so a group may be only a fragment of its pathway.

1. 1,2 diacylglycerol transport via flipping (periplasm to cytoplasm, n-C12:0)
   1,2-Diacyl-sn-glycerol (didodecanoyl, n-C12:0) [periplasm] → 1,2-Diacyl-sn-glycerol (didodecanoyl, n-C12:0) [cytosol]

2. 1,2 diacylglycerol transport via flipping (periplasm to cytoplasm, n-C14:0)
   1,2-Diacyl-sn-glycerol (ditetradecanoyl, n-C14:0) [periplasm] → 1,2-Diacyl-sn-glycerol (ditetradecanoyl, n-C14:0) [cytosol]

3. 1,2 diacylglycerol transport via flipping (periplasm to cytoplasm, n-C14:1)
   1,2-Diacyl-sn-glycerol (ditetradec-7-enoyl, n-C14:1) [periplasm] → 1,2-Diacyl-sn-glycerol (ditetradec-7-enoyl, n-C14:1) [cytosol]

4. 1,2 diacylglycerol transport via flipping (periplasm to cytoplasm, n-C18:1)
   1,2-Diacyl-sn-glycerol (dioctadec-11-enoyl, n-C18:1) [periplasm] → 1,2-Diacyl-sn-glycerol (dioctadec-11-enoyl, n-C18:1) [cytosol]

5. 2-Acyl-sn-glycero-3-phosphatidate (n-C14:0) transporter via facilitated diffusion (periplasm)
   2-tetradecanoyl-sn-glycerol 3-phosphate [periplasm] → 2-tetradecanoyl-sn-glycerol 3-phosphate [cytosol]

6. 2-Acyl-sn-glycero-3-phosphatidate (n-C16:0) transporter via facilitated diffusion (periplasm)
   2-hexadecanoyl-sn-glycerol 3-phosphate [periplasm] → 2-hexadecanoyl-sn-glycerol 3-phosphate [cytosol]

7. 2-Acyl-sn-glycero-3-phosphatidate (n-C18:0) transporter via facilitated diffusion (periplasm)
   2-octadecanoyl-sn-glycerol 3-phosphate [periplasm] → 2-octadecanoyl-sn-glycerol 3-phosphate [cytosol]

8. 2-Acyl-sn-glycero-3-phosphatidate (n-C18:1) transporter via facilitated diffusion (periplasm)
   2-octadec-11-enoyl-sn-glycerol 3-phosphate [periplasm] → 2-octadec-11-enoyl-sn-glycerol 3-phosphate [cytosol]

9. 2-Acyl-sn-glycero-3-phosphoethanolamine (n-C12:0) transporter via facilitated diffusion (periplasm)
   2-Acyl-sn-glycero-3-phosphoethanolamine (n-C12:0) [periplasm] → 2-Acyl-sn-glycero-3-phosphoethanolamine (n-C12:0) [cytosol]

10. 2-Acyl-sn-glycero-3-phosphoethanolamine (n-C16:0) transporter via facilitated diffusion (periplasm)
   2-Acyl-sn-glycero-3-phosphoethanolamine (n-C16:0) [periplasm] → 2-Acyl-sn-glycero-3-phosphoethanolamine (n-C16:0) [cytosol]

11. 2-Acyl-sn-glycero-3-phosphoethanolamine (n-C18:0) transporter via facilitated diffusion (periplasm)
   2-Acyl-sn-glycero-3-phosphoethanolamine (n-C18:0) [periplasm] → 2-Acyl-sn-glycero-3-phosphoethanolamine (n-C18:0) [cytosol]

12. 2-Acyl-sn-glycero-3-phosphoethanolamine (n-C18:1) transporter via facilitated diffusion (periplasm)
   2-Acyl-sn-glycero-3-phosphoethanolamine (n-C18:1) [periplasm] → 2-Acyl-sn-glycero-3-phosphoethanolamine (n-C18:1) [cytosol]

13. 2-Acyl-sn-glycero-3-phosphoglycerol (n-C12:0) transporter via facilitated diffusion (periplasm)
   2-Acyl-sn-glycero-3-phosphoglycerol (n-C12:0) [periplasm] → 2-Acyl-sn-glycero-3-phosphoglycerol (n-C12:0) [cytosol]

14. 2-Acyl-sn-glycero-3-phosphoglycerol (n-C16:0) transporter via facilitated diffusion (periplasm)
   2-Acyl-sn-glycero-3-phosphoglycerol (n-C16:0) [periplasm] → 2-Acyl-sn-glycero-3-phosphoglycerol (n-C16:0) [cytosol]

15. 2-Acyl-sn-glycero-3-phosphoglycerol (n-C16:1) transporter via facilitated diffusion (periplasm)
   2-Acyl-sn-glycero-3-phosphoglycerol (n-C16:1) [periplasm] → 2-Acyl-sn-glycero-3-phosphoglycerol (n-C16:1) [cytosol]

16. 4 hydroxyphenylacetate transport in via proton symport periplasm
   H+ [periplasm] + 4-Hydroxyphenylacetate [periplasm] → H+ [cytosol] + 4-Hydroxyphenylacetate [cytosol]
   Genes: YP_006375665.1

17. 5-Dehydro-D-gluconate transport via proton symport, reversible (periplasm)
   5-Dehydro-D-gluconate [periplasm] + H+ [periplasm] ⇌ 5-Dehydro-D-gluconate [cytosol] + H+ [cytosol]

18. N-acetylmuramate transport via PEP:Pyr PTS (periplasm)
   Phosphoenolpyruvate [cytosol] + N-Acetylmuramate [periplasm] → N-acetylmuramate 6-phosphate [cytosol] + Pyruvate [cytosol]

19. Pyruvate reversible transport via proton symport (periplasm)
   H+ [periplasm] + Pyruvate [periplasm] ⇌ H+ [cytosol] + Pyruvate [cytosol]

20. Adenine transport via proton symport (reversible) (periplasm)
   Adenine [periplasm] + H+ [periplasm] ⇌ Adenine [cytosol] + H+ [cytosol]
   Genes: YP_006375603.1

21. L-alanine transport in via proton symport (periplasm)
   L-Alanine [periplasm] + H+ [periplasm] → L-Alanine [cytosol] + H+ [cytosol]
   Genes: YP_006374952.1 or YP_006375103.1

22. L-ascorbate transport via PEP:Pyr PTS (periplasm)
   Phosphoenolpyruvate [cytosol] + L-Ascorbate [periplasm] → L-ascorbate-6-phosphate [cytosol] + Pyruvate [cytosol]

23. Beta-alanine transport in via proton symport (periplasm)
   Beta-Alanine [periplasm] + H+ [periplasm] → Beta-Alanine [cytosol] + H+ [cytosol]
   Genes: YP_006374952.1 or YP_006375103.1

24. Calcium transport via ABC system (periplasm), EC 3.6.3.8
   ATP [cytosol] + H2O [cytosol] + Calcium [periplasm] → ADP [cytosol] + Calcium [cytosol] + H+ [cytosol] + Phosphate [cytosol]
   Genes: YP_006376451.1

25. Cellobiose transport via PEPPyr PTS
   Phosphoenolpyruvate [cytosol] + Cellobiose [extracellular space] → Pyruvate [cytosol] + 6pgg c [cytosol]
   Genes: (YP_006375567.1 and YP_006375568.1 and YP_006377561.1) or (YP_006374938.1 and YP_006375417.1 and YP_006375567.1 and YP_006375568.1 and YP_006377561.1)

26. L-carnitine outward transport (H+ antiport)
   L-Carnitine [periplasm] + H+ [periplasm] ⇌ L-Carnitine [cytosol] + H+ [cytosol]

27. D-alanine transport in via proton symport (periplasm)
   D-Alanine [periplasm] + H+ [periplasm] → D-Alanine [cytosol] + H+ [cytosol]
   Genes: YP_006374952.1 or YP_006375103.1

28. D-arabinose transport via proton antiport (periplasm)
   H+ [periplasm] + D Arabinose [cytosol] → H+ [cytosol] + D Arabinose [periplasm]
   Genes: YP_006374643.1

29. D-serine transport in via proton symport (periplasm)
   H+ [periplasm] + D-Serine [periplasm] → H+ [cytosol] + D-Serine [cytosol]
   Genes: YP_006374952.1 or YP_006375103.1

30. Fructoselysine transport via proton symport (periplasm)
   Fructoselysine [periplasm] + H+ [periplasm] → Fructoselysine [cytosol] + H+ [cytosol]
   Genes: YP_006377394.1

31. D-galactose transport in via proton symport (periplasm)
   D-Galactose [periplasm] + H+ [periplasm] → D-Galactose [cytosol] + H+ [cytosol]
   Genes: YP_006375033.1

32. D-galacturonate transport via proton symport, reversible (periplasm)
   D-Galacturonate [periplasm] + H+ [periplasm] ⇌ D-Galacturonate [cytosol] + H+ [cytosol]
   Genes: YP_006375165.1

33. D-glucose transport in via proton symport (periplasm)
   D-Glucose [periplasm] + H+ [periplasm] → D-Glucose [cytosol] + H+ [cytosol]
   Genes: YP_006375033.1

34. D-glucuronate transport via proton symport, reversible (periplasm)
   D-Glucuronate [periplasm] + H+ [periplasm] ⇌ D-Glucuronate [cytosol] + H+ [cytosol]
   Genes: YP_006375165.1

35. 4-aminobutyrate/glutamate antiport (periplasm)
   4-Aminobutanoate [cytosol] + L-Glutamate [periplasm] ⇌ L-Glutamate [cytosol] + 4-Aminobutanoate [periplasm]
   Genes: YP_006374866.1

36. L-glutamate transport via proton symport, reversible (periplasm)
   L-Glutamate [periplasm] + H+ [periplasm] ⇌ L-Glutamate [cytosol] + H+ [cytosol]

37. Glycerol transport via channel (periplasm)
   Glycerol [cytosol] ⇌ Glycerol [periplasm]
   Genes: none (spontaneous)

38. Glycine transport in via proton symport (periplasm)
   Glycine [periplasm] + H+ [periplasm] → Glycine [cytosol] + H+ [cytosol]
   Genes: YP_006374952.1 or YP_006375103.1

39. H2O transport via diffusion (periplasm)
   H2O [periplasm] ⇌ H2O [cytosol]
   Genes: none (spontaneous)

40. H2s transport (periplasm)
   Hydrogen sulfide [cytosol] → Hydrogen sulfide [periplasm]
   Genes: none (spontaneous)

41. Melibiose transport in via symport (periplasm)
   H+ [periplasm] + Melibiose [periplasm] → H+ [cytosol] + Melibiose [cytosol]
   Genes: YP_006375098.1

42. Nicotinic acid uptake (periplasm)
   Nicotinate [periplasm] → Nicotinate [cytosol]

43. Ammonium transport out via K+ antiport (periplasm)
   Potassium [cytosol] + Ammonium [periplasm] → Ammonium [cytosol] + Potassium [periplasm]

44. NMN permease (periplasm)
   NMN [periplasm] → NMN [cytosol]

45. Phosphatidate transport via ABC system (n-C12:0, periplasm)
   ATP [cytosol] + H2O [cytosol] + 1,2-didodecanoyl-sn-glycerol 3-phosphate [cytosol] → ADP [cytosol] + H+ [cytosol] + Phosphate [cytosol] + 1,2-didodecanoyl-sn-glycerol 3-phosphate [periplasm]
   Genes: YP_006376783.1 or YP_006376853.1 or YP_006376926.1

46. Phosphatidate transport via ABC system (n-C14:0, periplasm)
   ATP [cytosol] + H2O [cytosol] + 1,2-ditetradecanoyl-sn-glycerol 3-phosphate [cytosol] → ADP [cytosol] + H+ [cytosol] + Phosphate [cytosol] + 1,2-ditetradecanoyl-sn-glycerol 3-phosphate [periplasm]
   Genes: YP_006376783.1 or YP_006376853.1 or YP_006376926.1

47. Phosphatidate transport via ABC system (n-C16:0, periplasm)
   ATP [cytosol] + H2O [cytosol] + 1,2-dihexadecanoyl-sn-glycerol 3-phosphate [cytosol] → ADP [cytosol] + H+ [cytosol] + Phosphate [cytosol] + 1,2-dihexadecanoyl-sn-glycerol 3-phosphate [periplasm]
   Genes: YP_006376783.1 or YP_006376853.1 or YP_006376926.1

48. Phosphatidate transport via ABC system (n-C18:0, periplasm)
   ATP [cytosol] + H2O [cytosol] + 1,2-dioctadecanoyl-sn-glycerol 3-phosphate [cytosol] → ADP [cytosol] + H+ [cytosol] + Phosphate [cytosol] + 1,2-dioctadecanoyl-sn-glycerol 3-phosphate [periplasm]
   Genes: YP_006376783.1 or YP_006376853.1 or YP_006376926.1

49. Phosphatidate transport via ABC system (n-C18:1, periplasm)
   ATP [cytosol] + H2O [cytosol] + 1,2-dioctadec-11-enoyl-sn-glycerol 3-phosphate [cytosol] → ADP [cytosol] + H+ [cytosol] + Phosphate [cytosol] + 1,2-dioctadec-11-enoyl-sn-glycerol 3-phosphate [periplasm]
   Genes: YP_006376783.1 or YP_006376853.1 or YP_006376926.1

50. Phosphatidylethanolamine transport via ABC system (n-C12:0, periplasm)
   ATP [cytosol] + H2O [cytosol] + Phosphatidylethanolamine (didodecanoyl, n-C12:0) [cytosol] → ADP [cytosol] + H+ [cytosol] + Phosphate [cytosol] + Phosphatidylethanolamine (didodecanoyl, n-C12:0) [periplasm]
   Genes: YP_006376783.1 or YP_006376853.1 or YP_006376926.1

51. Phosphatidylethanolamine transport via ABC system (n-C14:0, periplasm)
   ATP [cytosol] + H2O [cytosol] + Phosphatidylethanolamine (ditetradecanoyl, n-C14:0) [cytosol] → ADP [cytosol] + H+ [cytosol] + Phosphate [cytosol] + Phosphatidylethanolamine (ditetradecanoyl, n-C14:0) [periplasm]
   Genes: YP_006376783.1 or YP_006376853.1 or YP_006376926.1

52. Phosphatidylethanolamine transport via ABC system (n-C16:0, periplasm)
   ATP [cytosol] + H2O [cytosol] + Phosphatidylethanolamine (dihexadecanoyl, n-C16:0) [cytosol] → ADP [cytosol] + H+ [cytosol] + Phosphate [cytosol] + Phosphatidylethanolamine (dihexadecanoyl, n-C16:0) [periplasm]
   Genes: YP_006376783.1 or YP_006376853.1 or YP_006376926.1

53. Phosphatidylethanolamine transport via ABC system (n-C18:0, periplasm)
   ATP [cytosol] + H2O [cytosol] + Phosphatidylethanolamine (dioctadecanoyl, n-C18:0) [cytosol] → ADP [cytosol] + H+ [cytosol] + Phosphate [cytosol] + Phosphatidylethanolamine (dioctadecanoyl, n-C18:0) [periplasm]
   Genes: YP_006376783.1 or YP_006376853.1 or YP_006376926.1

54. Phosphatidylethanolamine transport via ABC system (n-C18:1, periplasm)
   ATP [cytosol] + H2O [cytosol] + Phosphatidylethanolamine (dioctadec-11-enoyl, n-C18:1) [cytosol] → ADP [cytosol] + H+ [cytosol] + Phosphate [cytosol] + Phosphatidylethanolamine (dioctadec-11-enoyl, n-C18:1) [periplasm]
   Genes: YP_006376783.1 or YP_006376853.1 or YP_006376926.1

55. Phosphatidylglycerol transport via ABC system (n-C12:0, periplasm)
   ATP [cytosol] + H2O [cytosol] + Phosphatidylglycerol (didodecanoyl, n-C12:0) [cytosol] → ADP [cytosol] + H+ [cytosol] + Phosphate [cytosol] + Phosphatidylglycerol (didodecanoyl, n-C12:0) [periplasm]
   Genes: YP_006376783.1 or YP_006376853.1 or YP_006376926.1

56. Phosphatidylglycerol transport via ABC system (n-C14:1, periplasm)
   ATP [cytosol] + H2O [cytosol] + Phosphatidylglycerol (ditetradec-7-enoyl, n-C14:1) [cytosol] → ADP [cytosol] + H+ [cytosol] + Phosphate [cytosol] + Phosphatidylglycerol (ditetradec-7-enoyl, n-C14:1) [periplasm]
   Genes: YP_006376783.1 or YP_006376853.1 or YP_006376926.1

57. Phosphatidylglycerol transport via ABC system (n-C16:0, periplasm)
   ATP [cytosol] + H2O [cytosol] + Phosphatidylglycerol (dihexadecanoyl, n-C16:0) [cytosol] → ADP [cytosol] + H+ [cytosol] + Phosphate [cytosol] + Phosphatidylglycerol (dihexadecanoyl, n-C16:0) [periplasm]
   Genes: YP_006376783.1 or YP_006376853.1 or YP_006376926.1

58. Phosphatidylglycerol transport via ABC system (n-C16:1, periplasm)
   ATP [cytosol] + H2O [cytosol] + Phosphatidylglycerol (dihexadec-9-enoyl, n-C16:1) [cytosol] → ADP [cytosol] + H+ [cytosol] + Phosphate [cytosol] + Phosphatidylglycerol (dihexadec-9-enoyl, n-C16:1) [periplasm]
   Genes: YP_006376783.1 or YP_006376853.1 or YP_006376926.1

59. Phosphatidylglycerol transport via ABC system (n-C18:1, periplasm)
   ATP [cytosol] + H2O [cytosol] + Phosphatidylglycerol (dioctadec-11-enoyl, n-C18:1) [cytosol] → ADP [cytosol] + H+ [cytosol] + Phosphate [cytosol] + Phosphatidylglycerol (dioctadec-11-enoyl, n-C18:1) [periplasm]
   Genes: YP_006376783.1 or YP_006376853.1 or YP_006376926.1

60. Phosphatidylglycerophosphate transport via ABC system (n-C12:0, periplasm)
   ATP [cytosol] + H2O [cytosol] + Phosphatidylglycerophosphate (didodecanoyl, n-C12:0) [cytosol] → ADP [cytosol] + H+ [cytosol] + Phosphate [cytosol] + Phosphatidylglycerophosphate (didodecanoyl, n-C12:0) [periplasm]
   Genes: YP_006376783.1 or YP_006376853.1 or YP_006376926.1

61. Phosphatidylglycerophosphate transport via ABC system (n-C18:1, periplasm)
   ATP [cytosol] + H2O [cytosol] + Phosphatidylglycerophosphate (dioctadec-11-enoyl, n-C18:1) [cytosol] → ADP [cytosol] + H+ [cytosol] + Phosphate [cytosol] + Phosphatidylglycerophosphate (dioctadec-11-enoyl, n-C18:1) [periplasm]
   Genes: YP_006376783.1 or YP_006376853.1 or YP_006376926.1

62. L-proline reversible transport via proton symport (periplasm)
   H+ [periplasm] + L-Proline [periplasm] ⇌ H+ [cytosol] + L-Proline [cytosol]
   Genes: YP_006375256.1

63. D-ribose transport via ABC system (periplasm), EC 3.6.3.17
   ATP [cytosol] + H2O [cytosol] + D-Ribose [periplasm] → ADP [cytosol] + H+ [cytosol] + Phosphate [cytosol] + D-Ribose [cytosol]
   Genes: YP_006375827.1

64. Salicin transport via PEPPyr  periplasm
   Phosphoenolpyruvate [cytosol] + Salicin [periplasm] → Pyruvate [cytosol] + Salicin 6-phosphate [cytosol]
   Genes: YP_006375173.1 and YP_006375419.1 and YP_006376639.1

65. L-serine via sodium symport (periplasm)
   Sodium [periplasm] + L-Serine [periplasm] → Sodium [cytosol] + L-Serine [cytosol]
   Genes: YP_006374923.1

66. Sucrose transport via PEP:Pyr  (periplasm)
   Phosphoenolpyruvate [cytosol] + Sucrose [periplasm] → Pyruvate [cytosol] + Sucrose 6-phosphate [cytosol]
   Genes: YP_006376405.1

67. L-threonine reversible transport via proton symport (periplasm)
   H+ [periplasm] + L-Threonine [periplasm] ⇌ H+ [cytosol] + L-Threonine [cytosol]

68. L-threonine  via sodium symport (periplasm)
   Sodium [periplasm] + L-Threonine [periplasm] → Sodium [cytosol] + L-Threonine [cytosol]
   Genes: YP_006374923.1

69. Glutathione export via ABC system (cytoplasm to periplasm)
   ATP [cytosol] + Reduced glutathione [cytosol] + H2O [cytosol] → ADP [cytosol] + H+ [cytosol] + Phosphate [cytosol] + Reduced glutathione [periplasm]
   Genes: YP_006376601.1

70. Reduced glutathione via ABC system (periplasm)
   ATP [cytosol] + H2O [cytosol] + Reduced glutathione [periplasm] → ADP [cytosol] + Reduced glutathione [cytosol] + H+ [cytosol] + Phosphate [cytosol]

Genes: YP_006375665.1, YP_006375603.1, YP_006374952.1, YP_006375103.1, YP_006376451.1, YP_006375567.1, YP_006375568.1, YP_006377561.1, YP_006374938.1, YP_006375417.1, YP_006374643.1, YP_006377394.1, YP_006375033.1, YP_006375165.1, YP_006374866.1, YP_006376601.1, YP_006375098.1, YP_006376783.1, YP_006376853.1, YP_006376926.1, YP_006375256.1, YP_006375827.1, YP_006375173.1, YP_006375419.1, YP_006376639.1, YP_006374923.1, YP_006376405.1